# Microbial metabolism in diverse environments - Yersinia hibernica LC20 (part 2 of 2)
KEGG pathway yel01120
Organism: Yersinia hibernica LC20 (Prokaryotes > Bacteria > Enterobacteria > Yersinia)
Derived from the reference map by orthology, which does not show that the pathway is active here.
Only part of this genome's gene assignments is listed here.

[Further reactions]
Hydroxymethylbilane <=> Uroporphyrinogen III. Hydroxymethylbilane <=> Uroporphyrinogen III + H2O (R03165, EC 4.2.1.75). Catalysed by uroporphyrinogen-III synthase: LC20_05056.
Uroporphyrinogen III <=> Precorrin 2. 2 S-Adenosyl-L-methionine + Uroporphyrinogen III <=> 2 S-Adenosyl-L-homocysteine + Precorrin 2 (R03194, EC 2.1.1.107). Catalysed by uroporphyrin-III C-methyltransferase / precorrin-2 dehydrogenase / sirohydrochlorin ferrochelatase: cobA (LC20_00284), cobA (LC20_04403); uroporphyrin-III C-methyltransferase: cobA (LC20_00192), cobA (LC20_02016); uroporphyrin-III C-methyltransferase: LC20_05057.
Precorrin 2 <=> Sirohydrochlorin. Precorrin 2 + NAD+ <=> Sirohydrochlorin + NADH + H+ (R03947, EC 1.3.1.76). Catalysed by uroporphyrin-III C-methyltransferase / precorrin-2 dehydrogenase / sirohydrochlorin ferrochelatase: cobA.
Isocitrate <=> Glyoxylate. Isocitrate <=> Succinate + Glyoxylate (R00479, EC 4.1.3.1). Catalysed by isocitrate/methylisocitrate lyase: LC20_00428.
3-Phospho-D-glycerate <=> 3-Phosphonooxypyruvate. 3-Phospho-D-glycerate + NAD+ <=> 3-Phosphonooxypyruvate + NADH + H+ (R01513, EC 1.1.1.95). Catalysed by D-3-phosphoglycerate dehydrogenase / 2-oxoglutarate reductase: LC20_00986.
Glycerone phosphate <=> Methylglyoxal. Glycerone phosphate <=> Methylglyoxal + Orthophosphate (R01016, EC 4.2.3.3). Catalysed by methylglyoxal synthase: LC20_03401.
D-Ribose 5-phosphate <=> 5-Phospho-alpha-D-ribose 1-diphosphate. ATP + D-Ribose 5-phosphate <=> AMP + 5-Phospho-alpha-D-ribose 1-diphosphate (R01049, EC 2.7.6.1). Catalysed by ribose-phosphate pyrophosphokinase: LC20_02392.
L-Serine <=> O-Acetyl-L-serine. L-Serine + Acetyl-CoA <=> O-Acetyl-L-serine + CoA (R00586, EC 2.3.1.30). Catalysed by serine O-acetyltransferase: LC20_05173.
Hydrogen sulfide + O-Acetyl-L-serine <=> Acetate + L-Cysteine. O-Acetyl-L-serine + Hydrogen sulfide <=> L-Cysteine + Acetate (R00897, EC 2.5.1.47). Catalysed by cysteine synthase: LC20_01404, cysK (LC20_03945).
L-Serine <=> 5,10-Methylenetetrahydromethanopterin. L-Serine + 5,6,7,8-Tetrahydromethanopterin <=> 5,10-Methylenetetrahydromethanopterin + Glycine + H2O (R09099, EC 2.1.2.1). Catalysed by glycine hydroxymethyltransferase: LC20_04120.
2-Phospho-D-glycerate <=> 3-Phospho-D-glycerate (R01518, EC 5.4.2.11, 5.4.2.12). Catalysed by 2,3-bisphosphoglycerate-dependent phosphoglycerate mutase: LC20_01703; 2,3-bisphosphoglycerate-independent phosphoglycerate mutase: LC20_05178; 2,3-bisphosphoglycerate-dependent phosphoglycerate mutase: LC20_04585.
alpha-D-Glucose 6-phosphate <=> beta-D-Fructose 6-phosphate (R02740, EC 5.3.1.9). Catalysed by glucose-6-phosphate isomerase: LC20_00435.
4-Hydroxybenzoate <=> Phenol. 4-Hydroxybenzoate <=> Phenol + CO2 (R01238, EC 4.1.1.61). Catalysed by flavin prenyltransferase: LC20_03724.
Formate <=> CO2. Formate + NAD+ <=> H+ + CO2 + NADH (R00519, EC 1.17.1.9). Catalysed by formate dehydrogenase major subunit: LC20_00045, fdnG (LC20_00046); formate dehydrogenase iron-sulfur subunit: fdxH (LC20_00047); formate dehydrogenase subunit gamma: LC20_00048.
S-(Hydroxymethyl)glutathione <=> S-Formylglutathione. S-(Hydroxymethyl)glutathione + NAD+ <=> S-Formylglutathione + NADH + H+ (R06983, EC 1.1.1.284). Catalysed by S-(hydroxymethyl)glutathione dehydrogenase / alcohol dehydrogenase: LC20_07335.
S-Formylglutathione <=> Formate. S-Formylglutathione + H2O <=> Formate + Glutathione (R00527, EC 3.1.2.12). Catalysed by S-formylglutathione hydrolase: fghA (LC20_01914).
D-Gluconic acid <=> 6-Phospho-D-gluconate. ATP + D-Gluconic acid <=> ADP + 6-Phospho-D-gluconate (R01737, EC 2.7.1.12). Catalysed by gluconokinase: idnK (LC20_00226), idnK (LC20_03678).
D-Gluconic acid <=> 2-Keto-D-gluconic acid. D-Gluconic acid + NADP+ <=> 2-Keto-D-gluconic acid + NADPH + H+ (R01739, EC 1.1.1.215). Catalysed by glyoxylate/hydroxypyruvate/2-ketogluconate reductase: LC20_00024.
2-Dehydro-3-deoxy-D-gluconate <=> (4S)-4,6-Dihydroxy-2,5-dioxohexanoate. 2-Dehydro-3-deoxy-D-gluconate + NAD+ <=> (4S)-4,6-Dihydroxy-2,5-dioxohexanoate + NADH + H+ (R01542, EC 1.1.1.127). Catalysed by 2-dehydro-3-deoxy-D-gluconate 5-dehydrogenase: kduD (LC20_03005).
L-Aspartate 4-semialdehyde <=> (2S,4S)-4-Hydroxy-2,3,4,5-tetrahydrodipicolinate. L-Aspartate 4-semialdehyde + Pyruvate <=> (2S,4S)-4-Hydroxy-2,3,4,5-tetrahydrodipicolinate + H2O (R10147, EC 4.3.3.7). Catalysed by 4-hydroxy-tetrahydrodipicolinate synthase: LC20_04014.
3-Hydroxypimeloyl-CoA <=> 3-Oxopimeloyl-CoA. 3-Hydroxypimeloyl-CoA + NAD+ <=> 3-Oxopimeloyl-CoA + NADH + H+ (R05305, EC 1.1.1.35). Catalysed by 3-hydroxyacyl-CoA dehydrogenase / enoyl-CoA hydratase / 3-hydroxybutyryl-CoA epimerase: fadJ; 3-hydroxyacyl-CoA dehydrogenase / enoyl-CoA hydratase / 3-hydroxybutyryl-CoA epimerase / enoyl-CoA isomerase: LC20_04964.
3-Oxopimeloyl-CoA <=> Glutaryl-CoA. 3-Oxopimeloyl-CoA + CoA <=> Glutaryl-CoA + Acetyl-CoA (R05586, EC 2.3.1.16). Catalysed by acetyl-CoA acyltransferase: LC20_03776, LC20_04965.
Ammonia <=> L-Glutamine. ATP + L-Glutamate + Ammonia <=> ADP + Orthophosphate + L-Glutamine (R00253, EC 6.3.1.2). Catalysed by glutamine synthetase: glnA (LC20_05243).
Allantoate <=> (S)-Ureidoglycine. Allantoate + H2O <=> (S)-Ureidoglycine + Ammonia + CO2 (R02423, EC 3.5.3.9). Catalysed by allantoate deiminase: LC20_01259.
Dimethyl sulfide <=> Dimethyl sulfoxide. Dimethyl sulfide + Menaquinone + H2O <=> Dimethyl sulfoxide + Menaquinol (R09501, EC 1.8.5.3). Catalysed by anaerobic dimethyl sulfoxide reductase subunit A: LC20_03833, LC20_04300; anaerobic dimethyl sulfoxide reductase subunit B: dmsB (LC20_03835), dmsB (LC20_04299); anaerobic dimethyl sulfoxide reductase subunit C: LC20_04298, LC20_08310.
Acrylic acid <=> Acrylamide. Acrylic acid + Ammonia <=> Acrylamide + H2O (R05551, EC 3.5.1.4). Catalysed by amidase: LC20_04319.
3'-Phosphoadenylyl sulfate <=> Adenylyl sulfate. 3'-Phosphoadenylyl sulfate + H2O <=> Adenylyl sulfate + Orthophosphate (R00508, EC 3.1.3.7). Catalysed by 3'(2'), 5'-bisphosphate nucleotidase: LC20_04776.
O-Succinyl-L-homoserine + Hydrogen sulfide <=> L-Homocysteine + Succinate (R01288, EC 2.5.1.48). Catalysed by cystathionine gamma-synthase: LC20_05142.
Methanethiol <=> Dimethyl sulfide. S-Adenosyl-L-methionine + Methanethiol <=> S-Adenosyl-L-homocysteine + Dimethyl sulfide (R11546, EC 2.1.1.334). Catalysed by methanethiol S-methyltransferase: LC20_02693.
Thiosulfate <=> Sulfite. Thiosulfate + Cyanide ion <=> Sulfite + Thiocyanate (R01931, EC 2.8.1.1). Catalysed by thiosulfate/3-mercaptopyruvate sulfurtransferase: LC20_01855, LC20_03974; thiosulfate sulfurtransferase: LC20_00246.
D-Glucose 1-phosphate <=> UDP-glucose. UTP + D-Glucose 1-phosphate <=> Diphosphate + UDP-glucose (R00289, EC 2.7.7.9). Catalysed by UTP--glucose-1-phosphate uridylyltransferase: galU (LC20_01985), galU (LC20_01986).
UDP-glucose <=> UDP-glucuronate. UDP-glucose + H2O + 2 NAD+ <=> UDP-glucuronate + 2 NADH + 2 H+ (R00286, EC 1.1.1.22). Catalysed by UDPglucose 6-dehydrogenase: LC20_02538.
O-Phospho-L-serine <=> L-Serine. O-Phospho-L-serine + H2O <=> L-Serine + Orthophosphate (R00582, EC 3.1.3.3). Catalysed by phosphoserine phosphatase: serB (LC20_04600).
(R)-Lactate <=> Pyruvate. (R)-Lactate + NAD+ <=> Pyruvate + NADH + H+ (R00704, EC 1.1.1.28). Catalysed by D-lactate dehydrogenase (quinone): LC20_01837; D-lactate dehydrogenase: LC20_02828.
Ethanol <=> Acetaldehyde. Ethanol + NAD+ <=> Acetaldehyde + NADH + H+ (R00754, EC 1.1.1.1). Catalysed by S-(hydroxymethyl)glutathione dehydrogenase / alcohol dehydrogenase: LC20_07335; acetaldehyde dehydrogenase / alcohol dehydrogenase: LC20_02542.
D-Fructose 1-phosphate <=> Glycerone phosphate. D-Fructose 1-phosphate <=> Glycerone phosphate + D-Glyceraldehyde (R02568, EC 4.1.2.13). Catalysed by fructose-bisphosphate aldolase, class II: LC20_00993.
D-Glucose 1-phosphate <=> alpha-D-Glucose. D-Glucose 1-phosphate + H2O <=> alpha-D-Glucose + Orthophosphate (R00947, EC 3.1.3.10). Catalysed by glucose-1-phosphatase: LC20_03748; glucose-1-phosphatase: LC20_05240.
alpha-D-Glucose <=> beta-D-Glucose (R01602, EC 5.1.3.3). Catalysed by aldose 1-epimerase: galM (LC20_01705).
D-Glucose 1-phosphate <=> alpha-D-Glucose 6-phosphate (R00959, EC 5.4.2.2). Catalysed by phosphoglucomutase: LC20_01651.
Butanal <=> Butanoyl-CoA. Butanal + CoA + NAD+ <=> Butanoyl-CoA + NADH + H+ (R01172, EC 1.2.1.10). Catalysed by acetaldehyde dehydrogenase / alcohol dehydrogenase: LC20_02542.
Butanoyl-CoA <=> Crotonoyl-CoA. Butanoyl-CoA + NAD+ <=> Crotonoyl-CoA + NADH + H+ (R01171, EC 1.3.1.44). Catalysed by enoyl-[acyl-carrier protein] reductase / trans-2-enoyl-CoA reductase (NAD+): LC20_05316.
myo-Inositol <=> 2,4,6/3,5-Pentahydroxycyclohexanone. myo-Inositol + NAD+ <=> 2,4,6/3,5-Pentahydroxycyclohexanone + NADH + H+ (R01183, EC 1.1.1.18). Catalysed by myo-inositol 2-dehydrogenase / D-chiro-inositol 1-dehydrogenase: LC20_00217.
2,4,6/3,5-Pentahydroxycyclohexanone <=> 3D-3,5/4-Trihydroxycyclohexane-1,2-dione. 2,4,6/3,5-Pentahydroxycyclohexanone <=> 3D-3,5/4-Trihydroxycyclohexane-1,2-dione + H2O (R02782, EC 4.2.1.44). Catalysed by inosose dehydratase: iolE (LC20_00218).
3D-3,5/4-Trihydroxycyclohexane-1,2-dione <=> 5-Deoxy-D-glucuronate. 3D-3,5/4-Trihydroxycyclohexane-1,2-dione + H2O <=> 5-Deoxy-D-glucuronate (R08603, EC 3.7.1.22). Catalysed by 3D-(3,5/4)-trihydroxycyclohexane-1,2-dione acylhydrolase (decyclizing): iolD (LC20_06350).
2-Deoxy-5-keto-D-gluconic acid <=> 2-Deoxy-5-keto-D-gluconic acid 6-phosphate. 2-Deoxy-5-keto-D-gluconic acid + ATP <=> 2-Deoxy-5-keto-D-gluconic acid 6-phosphate + ADP (R05661, EC 2.7.1.92). Catalysed by 5-dehydro-2-deoxygluconokinase: iolC (LC20_00214).
Benzoyl phosphate <=> Benzoate. Benzoyl phosphate + H2O <=> Benzoate + Orthophosphate (R01421, EC 3.6.1.7). Catalysed by acylphosphatase: LC20_03392.
D-Glucuronate <=> D-Fructuronate (R01482, EC 5.3.1.12). Catalysed by glucuronate isomerase: LC20_00880.
Pyridoxamine <=> Pyridoxal. Pyridoxamine + H2O + Oxygen <=> Pyridoxal + Ammonia + Hydrogen peroxide (R01710, EC 1.4.3.5). Catalysed by pyridoxamine 5'-phosphate oxidase: pdxH (LC20_02892).
Pyridoxine <=> Pyridoxal. Pyridoxine + Oxygen <=> Pyridoxal + Hydrogen peroxide (R01711, EC 1.4.3.5). Catalysed by pyridoxamine 5'-phosphate oxidase: pdxH.
L-Homoserine <=> O-Phospho-L-homoserine. ATP + L-Homoserine <=> ADP + O-Phospho-L-homoserine (R01771, EC 2.7.1.39). Catalysed by homoserine kinase: LC20_04579.
O-Phospho-L-homoserine <=> L-Threonine. O-Phospho-L-homoserine + H2O <=> L-Threonine + Orthophosphate (R01466, EC 4.2.3.1). Catalysed by threonine synthase: LC20_04578.
L-Threonine <=> Glycine. L-Threonine <=> Glycine + Acetaldehyde (R00751, EC 4.1.2.48). Catalysed by threonine aldolase: LC20_08200.
L-Homoserine <=> L-Aspartate 4-semialdehyde. L-Homoserine + NAD+ <=> L-Aspartate 4-semialdehyde + NADH + H+ (R01773, EC 1.1.1.3). Catalysed by bifunctional aspartokinase / homoserine dehydrogenase 1: LC20_04580; bifunctional aspartokinase / homoserine dehydrogenase 2: metL.
L-Homoserine <=> L-Aspartate 4-semialdehyde. L-Homoserine + NADP+ <=> L-Aspartate 4-semialdehyde + NADPH + H+ (R01775, EC 1.1.1.3). Catalysed by bifunctional aspartokinase / homoserine dehydrogenase 1: LC20_04580; bifunctional aspartokinase / homoserine dehydrogenase 2: metL.
L-Homoserine <=> O-Succinyl-L-homoserine. Succinyl-CoA + L-Homoserine <=> CoA + O-Succinyl-L-homoserine (R01777, EC 2.3.1.46). Catalysed by homoserine O-succinyltransferase/O-acetyltransferase: LC20_00426.
Pectin <=> Pectate. Pectin + n H2O <=> n Methanol + Pectate (R02362, EC 3.1.1.11). Catalysed by pectinesterase: LC20_04629.
Pectate <=> 4-(4-Deoxy-alpha-D-gluc-4-enuronosyl)-D-galacturonate. Pectate <=> 4-(4-Deoxy-alpha-D-gluc-4-enuronosyl)-D-galacturonate + Pectate (R02361, EC 4.2.2.2, 4.2.2.9). Catalysed by pectate lyase: LC20_00148; pectate disaccharide-lyase: LC20_03007.
4-(4-Deoxy-alpha-D-gluc-4-enuronosyl)-D-galacturonate <=> 5-Dehydro-4-deoxy-D-glucuronate. 4-(4-Deoxy-alpha-D-gluc-4-enuronosyl)-D-galacturonate <=> 2 5-Dehydro-4-deoxy-D-glucuronate (R04382, EC 4.2.2.6). Catalysed by oligogalacturonide lyase: LC20_03019.
D-Mannonate <=> D-Fructuronate. D-Mannonate + NAD+ <=> D-Fructuronate + NADH + H+ (R02454, EC 1.1.1.57). Catalysed by fructuronate reductase: LC20_03589.
N-Succinyl-LL-2,6-diaminoheptanedioate <=> LL-2,6-Diaminoheptanedioate. N-Succinyl-LL-2,6-diaminoheptanedioate + H2O <=> Succinate + LL-2,6-Diaminoheptanedioate (R02734, EC 3.5.1.18). Catalysed by succinyl-diaminopimelate desuccinylase: dapE (LC20_04002).
LL-2,6-Diaminoheptanedioate <=> meso-2,6-Diaminoheptanedioate (R02735, EC 5.1.1.7). Catalysed by diaminopimelate epimerase: LC20_05051.
meso-2,6-Diaminoheptanedioate <=> L-Lysine. meso-2,6-Diaminoheptanedioate <=> L-Lysine + CO2 (R00451, EC 4.1.1.20). Catalysed by diaminopimelate decarboxylase: LC20_01090.
Oxamate + Carbamoyl phosphate <=> Oxalureate. Carbamoyl phosphate + Oxamate <=> Orthophosphate + Oxalureate (R02937, EC 2.1.3.5). Catalysed by oxamate carbamoyltransferase: LC20_01247.
D-Fructose <=> D-Fructose 1-phosphate. Protein N(pi)-phospho-L-histidine + D-Fructose <=> Protein histidine + D-Fructose 1-phosphate (R03232, EC 2.7.1.202). Catalysed by fructose PTS system EIIBC or EIIC component: LC20_03579.
7-Methyl-3-oxo-6-octenoyl-CoA <=> 5-Methylhex-4-enoyl-CoA + Acetyl-CoA. 7-Methyl-3-oxo-6-octenoyl-CoA + CoA <=> 5-Methylhex-4-enoyl-CoA + Acetyl-CoA (R08091, EC 2.3.1.16). Catalysed by acetyl-CoA acyltransferase: LC20_03776, LC20_04965.
(2E)-5-Methylhexa-2,4-dienoyl-CoA <=> 3-Hydroxy-5-methylhex-4-enoyl-CoA. (2E)-5-Methylhexa-2,4-dienoyl-CoA + H2O <=> 3-Hydroxy-5-methylhex-4-enoyl-CoA (R08093, EC 4.2.1.17). Catalysed by 3-hydroxyacyl-CoA dehydrogenase / enoyl-CoA hydratase / 3-hydroxybutyryl-CoA epimerase: fadJ; 3-hydroxyacyl-CoA dehydrogenase / enoyl-CoA hydratase / 3-hydroxybutyryl-CoA epimerase / enoyl-CoA isomerase: LC20_04964.
3-Hydroxy-5-methylhex-4-enoyl-CoA <=> 5-Methyl-3-oxo-4-hexenoyl-CoA. 3-Hydroxy-5-methylhex-4-enoyl-CoA + NAD+ <=> 5-Methyl-3-oxo-4-hexenoyl-CoA + NADH + H+ (R08094, EC 1.1.1.35). Catalysed by 3-hydroxyacyl-CoA dehydrogenase / enoyl-CoA hydratase / 3-hydroxybutyryl-CoA epimerase: fadJ; 3-hydroxyacyl-CoA dehydrogenase / enoyl-CoA hydratase / 3-hydroxybutyryl-CoA epimerase / enoyl-CoA isomerase: LC20_04964.
5-Methyl-3-oxo-4-hexenoyl-CoA <=> 3-Methylcrotonyl-CoA. 5-Methyl-3-oxo-4-hexenoyl-CoA + CoA <=> 3-Methylcrotonyl-CoA + Acetyl-CoA (R08095, EC 2.3.1.16). Catalysed by acetyl-CoA acyltransferase: LC20_03776, LC20_04965.
2,3,4,5-Tetrahydrodipicolinate <=> (2S,4S)-4-Hydroxy-2,3,4,5-tetrahydrodipicolinate. 2,3,4,5-Tetrahydrodipicolinate + NAD+ + H2O <=> (2S,4S)-4-Hydroxy-2,3,4,5-tetrahydrodipicolinate + NADH + H+ (R04198, EC 1.17.1.8). Catalysed by 4-hydroxy-tetrahydrodipicolinate reductase: LC20_04559.
2,3,4,5-Tetrahydrodipicolinate <=> (2S,4S)-4-Hydroxy-2,3,4,5-tetrahydrodipicolinate. 2,3,4,5-Tetrahydrodipicolinate + NADP+ + H2O <=> (2S,4S)-4-Hydroxy-2,3,4,5-tetrahydrodipicolinate + NADPH + H+ (R04199, EC 1.17.1.8). Catalysed by 4-hydroxy-tetrahydrodipicolinate reductase: LC20_04559.
Protoanemonin <=> cis-Acetylacrylate. Protoanemonin + H2O <=> cis-Acetylacrylate (R05510, EC 3.1.1.45). Catalysed by carboxymethylenebutenolidase: LC20_04986.
2,3,4,5-Tetrahydrodipicolinate <=> N-Succinyl-2-L-amino-6-oxoheptanedioate. Succinyl-CoA + 2,3,4,5-Tetrahydrodipicolinate + H2O <=> CoA + N-Succinyl-2-L-amino-6-oxoheptanedioate (R04365, EC 2.3.1.117). Catalysed by 2,3,4,5-tetrahydropyridine-2,6-dicarboxylate N-succinyltransferase: dapD (LC20_01190).
N-Succinyl-LL-2,6-diaminoheptanedioate <=> N-Succinyl-2-L-amino-6-oxoheptanedioate. N-Succinyl-LL-2,6-diaminoheptanedioate + 2-Oxoglutarate <=> N-Succinyl-2-L-amino-6-oxoheptanedioate + L-Glutamate (R04475, EC 2.6.1.17). Catalysed by acetylornithine/N-succinyldiaminopimelate aminotransferase: LC20_00300.
cis-4-Carboxymethylenebut-2-en-4-olide <=> 2-Maleylacetate. cis-4-Carboxymethylenebut-2-en-4-olide + H2O <=> 2-Maleylacetate (R03893, EC 3.1.1.45). Catalysed by carboxymethylenebutenolidase: LC20_04986.
trans-3-Chloro-2-propene-1-ol <=> trans-3-Chloroallyl aldehyde. trans-3-Chloro-2-propene-1-ol + NAD+ <=> trans-3-Chloroallyl aldehyde + NADH + H+ (R05233, EC 1.1.1.1). Catalysed by S-(hydroxymethyl)glutathione dehydrogenase / alcohol dehydrogenase: LC20_07335; acetaldehyde dehydrogenase / alcohol dehydrogenase: LC20_02542.
cis-3-Chloro-2-propene-1-ol <=> cis-3-Chloroallyl aldehyde. cis-3-Chloro-2-propene-1-ol + NAD+ <=> cis-3-Chloroallyl aldehyde + NADH + H+ (R05234, EC 1.1.1.1). Catalysed by S-(hydroxymethyl)glutathione dehydrogenase / alcohol dehydrogenase: LC20_07335; acetaldehyde dehydrogenase / alcohol dehydrogenase: LC20_02542.
Benzoylacetyl-CoA <=> Benzoyl-CoA. Benzoylacetyl-CoA + CoA <=> Benzoyl-CoA + Acetyl-CoA (R05506, EC 2.3.1.16). Catalysed by acetyl-CoA acyltransferase: LC20_03776, LC20_04965.
cis-2-Chloro-4-carboxymethylenebut-2-en-1,4-olide <=> 2-Chloromaleylacetate. cis-2-Chloro-4-carboxymethylenebut-2-en-1,4-olide + H2O <=> 2-Chloromaleylacetate (R05511, EC 3.1.1.45). Catalysed by carboxymethylenebutenolidase: LC20_04986.
trans-4-Carboxymethylenebut-2-en-4-olide <=> 2-Maleylacetate. trans-4-Carboxymethylenebut-2-en-4-olide + H2O <=> 2-Maleylacetate (R06838, EC 3.1.1.45). Catalysed by carboxymethylenebutenolidase: LC20_04986.
D-Mannonate <=> 2-Dehydro-3-deoxy-D-gluconate. D-Mannonate <=> 2-Dehydro-3-deoxy-D-gluconate + H2O (R05606, EC 4.2.1.8). Catalysed by mannonate dehydratase: uxuA (LC20_03588).
2,5-Dichloro-carboxymethylenebut-2-en-4-olide <=> 2,5-Dichloro-4-oxohex-2-enedioate. 2,5-Dichloro-carboxymethylenebut-2-en-4-olide + H2O <=> 2,5-Dichloro-4-oxohex-2-enedioate (R06835, EC 3.1.1.45). Catalysed by carboxymethylenebutenolidase: LC20_04986.
1-Hydroxymethylnaphthalene <=> 1-Naphthaldehyde. 1-Hydroxymethylnaphthalene + NAD+ <=> 1-Naphthaldehyde + NADH + H+ (R06917, EC 1.1.1.1). Catalysed by S-(hydroxymethyl)glutathione dehydrogenase / alcohol dehydrogenase: LC20_07335; acetaldehyde dehydrogenase / alcohol dehydrogenase: LC20_02542.
(2-Naphthyl)methanol <=> 2-Naphthaldehyde. (2-Naphthyl)methanol + NAD+ <=> 2-Naphthaldehyde + NADH + H+ (R06927, EC 1.1.1.1). Catalysed by S-(hydroxymethyl)glutathione dehydrogenase / alcohol dehydrogenase: LC20_07335; acetaldehyde dehydrogenase / alcohol dehydrogenase: LC20_02542.
2-Phenylacetamide <=> Phenylacetic acid. 2-Phenylacetamide + H2O <=> Phenylacetic acid + Ammonia (R02540, EC 3.5.1.4). Catalysed by amidase: LC20_04319.
Benzamide <=> Benzoate. Benzamide + H2O <=> Benzoate + Ammonia (R05590, EC 3.5.1.4). Catalysed by amidase: LC20_04319.
Trinitrotoluene <=> 4-Hydroxylamino-2,6-dinitrotoluene. Trinitrotoluene + 2 NADPH + 2 H+ <=> 4-Hydroxylamino-2,6-dinitrotoluene + 2 NADP+ + H2O (R08014, EC 1.-.-.-). Catalysed by N-ethylmaleimide reductase: LC20_02907.
2,4-Diamino-6-nitrotoluene <=> 2,4-Diamino-6-hydroxylaminotoluene (R08034, EC 1.12.99.6). Catalysed by hydrogenase large subunit: LC20_00707; hydrogenase small subunit: LC20_00704.
Trinitrotoluene <=> 4-Hydroxylamino-2,6-dinitrotoluene. Trinitrotoluene + 2 NADH + 2 H+ <=> 4-Hydroxylamino-2,6-dinitrotoluene + 2 NAD+ + H2O (R08017, EC 1.-.-.-). Catalysed by N-ethylmaleimide reductase: LC20_02907.
Trinitrotoluene <=> 2-Hydroxylamino-4,6-dinitrotoluene. Trinitrotoluene + 2 NADH + 2 H+ <=> 2-Hydroxylamino-4,6-dinitrotoluene + 2 NAD+ + H2O (R08042, EC 1.-.-.-). Catalysed by N-ethylmaleimide reductase: LC20_02907.
5-Fluoromuconolactone <=> 2-Maleylacetate. 5-Fluoromuconolactone + H2O <=> 2-Maleylacetate + Hydrofluoric acid (R08120, EC 3.1.1.45). Catalysed by carboxymethylenebutenolidase: LC20_04986.
4-Fluoromuconolactone <=> 2-Maleylacetate. 4-Fluoromuconolactone + H2O <=> 2-Maleylacetate + Hydrofluoric acid (R08121, EC 3.1.1.45). Catalysed by carboxymethylenebutenolidase: LC20_04986.
L-Fucose <=> L-Fucono-1,5-lactone. L-Fucose + NAD+ <=> L-Fucono-1,5-lactone + NADH + H+ (R08926, EC 1.1.1.122). Catalysed by D-threo-aldose 1-dehydrogenase: LC20_08425.
L-Fuconate <=> 2-Dehydro-3-deoxy-L-fuconate. L-Fuconate <=> 2-Dehydro-3-deoxy-L-fuconate + H2O (R03688, EC 4.2.1.68). Catalysed by L-fuconate dehydratase: LC20_03195.
2,3,5-Trichlorodienelactone <=> 2,3,5-Trichloromaleylacetate. 2,3,5-Trichlorodienelactone + H2O <=> 2,3,5-Trichloromaleylacetate (R09136, EC 3.1.1.45). Catalysed by carboxymethylenebutenolidase: LC20_04986.
3-Chloro-2-methyldienelactone <=> 3-Chloro-2-methylmaleylacetate. 3-Chloro-2-methyldienelactone + H2O <=> 3-Chloro-2-methylmaleylacetate (R09220, EC 3.1.1.45). Catalysed by carboxymethylenebutenolidase: LC20_04986.
2-Chloro-5-methyl-cis-dienelactone <=> 2-Chloro-5-methylmaleylacetate. 2-Chloro-5-methyl-cis-dienelactone + H2O <=> 2-Chloro-5-methylmaleylacetate (R09222, EC 3.1.1.45). Catalysed by carboxymethylenebutenolidase: LC20_04986.
1D-chiro-Inositol <=> 1-Keto-D-chiro-inositol. 1D-chiro-Inositol + NAD+ <=> 1-Keto-D-chiro-inositol + NADH + H+ (R09951, EC 1.1.1.369). Catalysed by myo-inositol 2-dehydrogenase / D-chiro-inositol 1-dehydrogenase: LC20_00217.
1-Keto-D-chiro-inositol <=> 2,4,6/3,5-Pentahydroxycyclohexanone (R09952, EC 5.3.99.11). Catalysed by 2-keto-myo-inositol isomerase: LC20_00200.
Oxamate <=> Ammonia + Oxalate. Oxamate + H2O <=> Oxalate + Ammonia (R11617, EC 3.5.1.126). Catalysed by oxamate amidohydrolase: LC20_06955.
3,24-Dioxocholest-4-en-26-oyl-CoA <=> 3-Oxochol-4-en-24-oyl-CoA. 3,24-Dioxocholest-4-en-26-oyl-CoA + CoA <=> 3-Oxochol-4-en-24-oyl-CoA + Propanoyl-CoA (R13467, EC 2.3.1.16). Catalysed by acetyl-CoA acyltransferase: LC20_03776, LC20_04965.
3,22-Dioxochol-4-en-24-oyl-CoA <=> 3-Oxopregnene-20-carboxyl-CoA. 3,22-Dioxochol-4-en-24-oyl-CoA + CoA <=> 3-Oxopregnene-20-carboxyl-CoA + Acetyl-CoA (R13471, EC 2.3.1.16). Catalysed by acetyl-CoA acyltransferase: LC20_03776, LC20_04965.
3-[(3aS,4S,5R,7aS)-5-Hydroxy-7a-methyl-1-oxooctahydro-1H-inden-4-yl]-3-oxopropanoyl-CoA <=> (3aS,4S,5R,7aS)-5-Hydroxy-7a-methyl-1-oxooctahydro-1H-indene-4-carboxyl-CoA + Acetyl-CoA. 3-[(3aS,4S,5R,7aS)-5-Hydroxy-7a-methyl-1-oxooctahydro-1H-inden-4-yl]-3-oxopropanoyl-CoA + CoA <=> (3aS,4S,5R,7aS)-5-Hydroxy-7a-methyl-1-oxooctahydro-1H-indene-4-carboxyl-CoA + Acetyl-CoA (R13479, EC 2.3.1.16). Catalysed by acetyl-CoA acyltransferase: LC20_03776, LC20_04965.
9-Carboxy-6-methyl-3,7-dioxononanoyl-CoA <=> 7-Carboxy-4-methyl-5-oxoheptanoyl-CoA. 9-Carboxy-6-methyl-3,7-dioxononanoyl-CoA + CoA <=> 7-Carboxy-4-methyl-5-oxoheptanoyl-CoA + Acetyl-CoA (R13483, EC 2.3.1.16). Catalysed by acetyl-CoA acyltransferase: LC20_03776, LC20_04965.

[Other genes on the map]
LC20_03004: 5-dehydro-4-deoxy-D-glucuronate isomerase [K01815; EC 5.3.1.17]
fdx (LC20_04104): ISC system 2Fe-2S type ferredoxin [K04755]
LC20_03002: cupin domain-containing protein [K26933; EC 4.2.99.25]

[Modules complete in this genome]
Pentose phosphate pathway (Pentose phosphate cycle) (M00004)
Pentose phosphate pathway, oxidative phase, glucose-6P => ribulose-5P (M00006)
Pentose phosphate pathway, non-oxidative phase, fructose-6P => ribose-5P (M00007)
Assimilatory sulfate reduction, sulfate => H2S (M00176)
Dissimilatory nitrate reduction, nitrate => ammonia (M00530)
Galacturonate degradation, bacteria, galacturonate => pyruvate + glyceraldehyde-3P (M00631)
Phosphate acetyltransferase-acetate kinase pathway, acetyl-CoA => acetate (M00579)
CAM (Crassulacean acid metabolism), dark (M00168)

[Related pathways]
Glycolysis / Gluconeogenesis; Citrate cycle (TCA cycle); Pentose phosphate pathway; Fructose and mannose metabolism; Ascorbate and aldarate metabolism; Purine metabolism; Glycine, serine and threonine metabolism; Lysine biosynthesis; Lysine degradation; Tyrosine metabolism; Phenylalanine metabolism; Chlorocyclohexane and chlorobenzene degradation; Benzoate degradation; Fluorobenzoate degradation; Phosphonate and phosphinate metabolism; Inositol phosphate metabolism; Pyruvate metabolism; Toluene degradation; Chloroalkane and chloroalkene degradation; Naphthalene degradation; Aminobenzoate degradation; Glyoxylate and dicarboxylate metabolism; Nitrotoluene degradation; Styrene degradation; Methane metabolism; Vitamin B6 metabolism; Nicotinate and nicotinamide metabolism; Pinene, camphor and geraniol degradation; Nitrogen metabolism; Sulfur metabolism; Caprolactam degradation
